Thiamine metabolism in Enterococcus faecalis UAA1489
Subsystem of AGORA2 Enterococcus faecalis UAA1489, a genome-scale metabolic model of Enterococcus faecalis UAA1489, version 2.01. It holds 9 reactions and 10 genes.

1. tRNA uracil 4-sulfurtransferase (THII)
   Adenylyl-[ThiS protein] + S-sulfanylcysteine-[IscS protein] + NADPH <=> AMP + HS-[IscS protein] + NADP+ + Thiocarboxy-[ThiS protein]  (cytosol)
   Genes: 1158976.3.2795_15.peg

2. thiazole phosphate synthesis (THZPSN)
   ATP + L-cysteine + 1-deoxy-D-xylulose 5-phosphate + L-tyrosine => 4-Hydroxy-benzyl alcohol + 4-Methyl-5-(2-phosphoethyl)-thiazole + L-alanine + AMP + CO2 + H2O + H+ + Diphosphate  (cytosol)
   Genes: unknown gene and (UA9_RS14435 or UA9_RS16425) and unknown genes

3. thiamine-phosphate diphosphorylase (TMPPP), EC 2.5.1.3
   2-Methyl-4-amino-5-hydroxymethylpyrimidine diphosphate + 4-Methyl-5-(2-phosphoethyl)-thiazole + H+ => Diphosphate + Thiamin monophosphate  (cytosol)
   Genes: UA9_RS17495

4. Thiamine-phosphate diphosphorylase (TMPPP_1)
   2-Methyl-4-amino-5-hydroxymethylpyrimidine diphosphate + 4-Methyl-5-[2-(phosphonooxy)ethyl]-1,3-thiazole-2-carboxylate + 2 H+ <=> CO2 + Diphosphate + Thiamin monophosphate  (cytosol)
   Genes: 1158976.3.2680_5.peg

5. Thiamin Pyrophosphokinase (Ec 2.7.6.2) (TMDPK)
   ATP + Thiamin => AMP + H+ + Thiamine diphosphate  (cytosol)
   Genes: UA9_RS19150

6. thiaminase (TMN), EC 3.5.99.2
   H2O + Thiamin => 4-Amino-5-hydroxymethyl-2-methylpyrimidine + 4-Methyl-5-(2-hydroxyethyl)-thiazole + H+  (cytosol)
   Genes: UA9_RS17450

7. hydroxymethylpyrimidine kinase (ATP) (HMPK1), EC 2.7.1.49
   4-Amino-5-hydroxymethyl-2-methylpyrimidine + ATP => 4-Amino-2-methyl-5-phosphomethylpyrimidine + ADP + H+  (cytosol)
   Genes: UA9_RS17490

8. phosphomethylpyrimidine kinase (PMPK), EC 2.7.4.7
   4-Amino-2-methyl-5-phosphomethylpyrimidine + ATP => 2-Methyl-4-amino-5-hydroxymethylpyrimidine diphosphate + ADP  (cytosol)
   Genes: 1158976.3.2679_18.peg

9. hydroxyethylthiazole kinase (HETZK), EC 2.7.1.50
   4-Methyl-5-(2-hydroxyethyl)-thiazole + ATP => 4-Methyl-5-(2-phosphoethyl)-thiazole + ADP + H+  (cytosol)
   Genes: UA9_RS17500